One subsystem of Path2Models BMID000000140960, a genome-scale metabolic model of Streptococcus pneumoniae serotype 19F (strain G54): 2 reactions and 2 genes.
The model assigns no subsystems; reactions are grouped by the KEGG pathway of their KEGG reaction, so a group may be only a fragment of its pathway. Arrows are two-way because the pipeline did not curate directions.

1. retinol:NAD+ oxidoreductase, EC 1.1.1.1, 1.1.1.105
   H(+) + NADH(2-) + retinal ⇌ all-trans-retinol + NAD(+)  (intracellular)
   Genes: SPG_0268 or SPG_1970

2. retinol: NADP+ oxidoreductase, EC 1.1.1.-, 1.1.1.105, 1.1.1.300
   H(+) + retinal + NADPH ⇌ all-trans-retinol + NADP(+)  (intracellular)
   Genes: SPG_0268 or SPG_1970

Subsystem: Retinol metabolism